Pyruvate metabolism in Ruminococcaceae nov ERR1022448
Subsystem of AGORA2 Ruminococcaceae nov ERR1022448, a genome-scale metabolic model of Ruminococcaceae nov ERR1022448, version 2.01. It holds 13 reactions and 13 genes.

- Acetaldehyde + CoA + NAD+ ⇌ Acetyl-CoA + H+ + NADH in the cytosol. acetaldehyde dehydrogenase (acetylating) (EC 1.2.1.10), encoded by ERR1022448.contigs.RAST.CDS.2039.
- Acetyl-CoA + Carboxybiotin-carboxyl-carrier protein → Holocarboxylase (biotin covalent bound to Lys residue of apoC) + Malonyl-CoA in the cytosol. Acetyl-CoA:carbon-dioxide ligase (ADP-forming) (EC 6.4.1.2), encoded by (ERR1022448.contigs.RAST.CDS.1915 or ERR1022448.contigs.RAST.CDS.966) and (ERR1022448.contigs.RAST.CDS.1915 or ERR1022448.contigs.RAST.CDS.965).
- Acetyl-CoA + CO2 + Reduced ferredoxin ⇌ CoA + Oxidized ferredoxin + H+ + Pyruvate in the cytosol. Pyruvate-flavodoxin oxidoreductase (EC 1.2.7.-) (EC 1.2.7.1), encoded by ERR1022448.contigs.RAST.CDS.318.
- CoA + Pyruvate → Acetyl-CoA + Formate in the cytosol. pyruvate formate lyase (EC 2.3.1.54), encoded by ERR1022448.contigs.RAST.CDS.1658 or ERR1022448.contigs.RAST.CDS.1657.
- Acetate + ATP ⇌ Acetyl phosphate + ADP in the cytosol. acetate kinase (EC 2.7.2.1), encoded by ERR1022448.contigs.RAST.CDS.416.
- D-Glyceraldehyde + H+ + NADH ⇌ Glycerol + NAD+ in the cytosol. alcohol dehydrogenase (glycerol) (EC 1.1.1.1), encoded by ERR1022448.contigs.RAST.CDS.2039.
- butanol + NAD+ ⇌ Butanal + H+ + NADH in the cytosol. alcohol dehydrogenase (butanol) (EC 1.1.1.-), encoded by ERR1022448.contigs.RAST.CDS.1365 and unknown gene.
- H2O + (R)-S-lactoylglutathionate(1-) → Reduced glutathione + H+ + D-lactate in the cytosol. Hydroxyacylglutathione Hydrolase (EC 3.1.2.6), encoded by ERR1022448.contigs.RAST.CDS.1339.
- 2 Ferricytochrome c + L-lactate → 2 Ferrocytochrome C + 2 H+ + Pyruvate in the cytosol. L-Lactate dehydrogenase, irreversible, encoded by ERR1022448.contigs.RAST.CDS.196.
- L-lactate + Ubiquinone-8 → Pyruvate + Ubiquinol-8 in the cytosol. L-Lactate dehydrogenase (ubiquinone) (EC 1.1.2.3), encoded by ERR1022448.contigs.RAST.CDS.196.
- L-lactate + Menaquinone 8 → Menaquinol 8 + Pyruvate in the cytosol. L-Lactate dehydrogenase (menaquinone) (EC 1.1.2.3), encoded by ERR1022448.contigs.RAST.CDS.196.
- L-malate + NADP+ → CO2 + NADPH + Pyruvate in the cytosol. Malic Enzyme (NADP) (EC 1.1.1.40), encoded by ERR1022448.contigs.RAST.CDS.1307.
- Dihydroxyacetone phosphate → methylglyoxal + phosphate in the cytosol. Methylglyoxal Synthase (EC 4.2.3.3), encoded by ERR1022448.contigs.RAST.CDS.1529.

Genes: ERR1022448.contigs.RAST.CDS.2039, ERR1022448.contigs.RAST.CDS.1915, ERR1022448.contigs.RAST.CDS.966, ERR1022448.contigs.RAST.CDS.965, ERR1022448.contigs.RAST.CDS.416, ERR1022448.contigs.RAST.CDS.1365, ERR1022448.contigs.RAST.CDS.1339, ERR1022448.contigs.RAST.CDS.196, ERR1022448.contigs.RAST.CDS.1307, ERR1022448.contigs.RAST.CDS.1529, ERR1022448.contigs.RAST.CDS.1658, ERR1022448.contigs.RAST.CDS.1657, ERR1022448.contigs.RAST.CDS.318